Path2Models BMID000000140839: Reactions with no subsystem (part 3 of 6)
Organism: Shewanella piezotolerans (strain WP3 / JCM 13877)
863 reactions and 671 genes.

reaction | equation | compartment | EC | gene rule | PMID
MNXR63284_i | H(+) + NADPH + acetoacetyl-CoA ⇌ (R)-3-hydroxybutanoyl-CoA(4-) + NADP(+) | intracellular | 1.1.1.36 | MetaCyc_GH6V_2979_MONOMER | -
MNXR32099_i | H(+) + NADPH + precorrin-6A ⇌ NADP(+) + precorrin-6B | intracellular | 1.3.1.54 | - | -
MNXR3146_i | H(+) + (S)-2-hydroxy-2-ethyl-3-oxobutanoate + NADPH ⇌ (2R,3R)-2,3-dihydroxy-3-methylpentanoate + NADP(+) | intracellular | 1.1.1.86 | MetaCyc_GH6V_351_MONOMER | -
MNXR1262_i | H(+) + cobalt-precorrin-6A + NADPH ⇌ cobalt-precorrin-6B + NADP(+) | intracellular | - | - | -
MNXR17541_i | H(+) + S-adenosyl-L-homocysteine + cobalt-precorrin-7 ⇌ S-adenosyl-L-methionine + cobalt-precorrin-6B | intracellular | 2.1.1.- | - | -
MNXR4115_i | H(+) + precorrin-3A(7-) + S-adenosyl-L-homocysteine ⇌ S-adenosyl-L-methionine + precorrin-2(7-) | intracellular | 2.1.1.130 | - | -
MNXR63613_i | 4 H(+) + cobalt-precorrin-2 ⇌ precorrin-2(7-) + Co(2+) | intracellular | 4.99.1.3 | - | -
MNXR61936_i | 2 H(+) + NADH(2-) + sirohydrochlorin ⇌ H(+) + precorrin-2(7-) + NAD(+) | intracellular | 1.3.1.76 | MetaCyc_GH6V_1630_MONOMER | -
MNXR22890_i | H(+) + NADH(2-) + isobutyraldehyde ⇌ isobutanol + NAD(+) | intracellular | 1.1.1.1 | MetaCyc_GH6V_219_MONOMER or MetaCyc_GH6V_413_MONOMER or MetaCyc_GH6V_1261_MONOMER or MetaCyc_GH6V_2042_MONOMER or MetaCyc_GH6V_2570_MONOMER | -
MNXR22689_i | H(+) + NADH(2-) + 3-indoleglycolaldehyde ⇌ NAD(+) + indole-3-glycol | intracellular | 1.1.1.1 | MetaCyc_GH6V_219_MONOMER or MetaCyc_GH6V_413_MONOMER or MetaCyc_GH6V_1261_MONOMER or MetaCyc_GH6V_2042_MONOMER or MetaCyc_GH6V_2570_MONOMER | -
RXN66-478 | phytol + NAD(+) ⇌ phytenal: C20H38O + NADH(2-) + H(+) | intracellular | - | - | -
MNXR8926_i: Secondary_alcohol:NAD+ oxidoreductase | H(+) + NADH(2-) + ketone ⇌ a secondary alcohol + NAD(+) | intracellular | 1.1.1.1, 1.1.1.- | MetaCyc_GH6V_219_MONOMER or MetaCyc_GH6V_413_MONOMER or MetaCyc_GH6V_1261_MONOMER or MetaCyc_GH6V_2042_MONOMER or MetaCyc_GH6V_2570_MONOMER | -
MNXR22914_i | H(+) + NADH(2-) + 3-methylthiopropanal ⇌ 3-methylthiopropanol + NAD(+) | intracellular | 1.1.1.1 | MetaCyc_GH6V_219_MONOMER or MetaCyc_GH6V_413_MONOMER or MetaCyc_GH6V_1261_MONOMER or MetaCyc_GH6V_2042_MONOMER or MetaCyc_GH6V_2570_MONOMER | -
MNXR21100_i | H(+) + NADH(2-) + 3-methoxy-4-hydroxyphenylglycolaldehyde ⇌ 3-methoxy-4-hydroxyphenylglycol + NAD(+) | intracellular | 1.1.1.1 | MetaCyc_GH6V_219_MONOMER or MetaCyc_GH6V_413_MONOMER or MetaCyc_GH6V_1261_MONOMER or MetaCyc_GH6V_2042_MONOMER or MetaCyc_GH6V_2570_MONOMER | -
RXN-13872 | NAD(+) ⇌ cyclic ADP-ribose: C15H20N5O13P2 + nicotinamide | intracellular | - | - | -
RXN-13873 | cyclic ADP-ribose: C15H20N5O13P2 + H2O ⇌ ADP-D-ribose + H(+) | intracellular | - | - | -
MNXR23934_i | H(+) + NADH(2-) + a trans-octadec-2-enoyl-[acp] ⇌ a stearoyl-[acp] + NAD(+) | intracellular | 1.3.1.9 | - | -
MNXR63775_i | H2O + a stearoyl-[acp] ⇌ H(+) + stearate + holo-[acyl-carrier protein] | intracellular | 3.1.2.14 | - | -
MNXR37887_i | H2O + a palmitoyl-[acp] ⇌ H(+) + palmitate + holo-[acyl-carrier protein] | intracellular | 3.1.2.14 | - | -
MNXR64033_i | a cis-delta7-C26:1-[acp] + a malonyl-[acp] ⇌ a cis-delta9-3-oxo-C28:1-[acp] + CO(2) + holo-[acyl-carrier protein] | intracellular | 2.3.1.41 | - | -
MNXR36778_i | a 3-oxo-cis-vaccenoyl-[acp] + CO(2) + holo-[acyl-carrier protein] ⇌ a palmitoleoyl-[acp] + a malonyl-[acp] | intracellular | 2.3.1.179 | - | -
MNXR37931_i | a cis-Δ3-decenoyl-[acp] + a malonyl-[acp] ⇌ a 3-oxo-cis-Δ5-dodecenoyl-[acp] + CO(2) + holo-[acyl-carrier protein] | intracellular | - | - | -
MNXR37790_i | a 3-oxo-petroslinoyl-[acp] + CO(2) + holo-[acyl-carrier protein] ⇌ a Δ4-hexadecenoyl-[acp] + a malonyl-[acp] | intracellular | - | - | -
MNXR62017_i | H(+) + holo-[acyl-carrier protein] + malonyl-CoA ⇌ CoA + a malonyl-[acp] | intracellular | 2.3.1.39 | MetaCyc_GH6V_2980_MONOMER | -
MNXR62388_i | a 3-oxo-glutaryl-[acp] methyl ester + CoA + CO(2) ⇌ a malonyl-[acp] + malonyl-CoA methyl ester | intracellular | 2.3.1.180 | - | -
MNXR62389_i | S-adenosyl-L-homocysteine + malonyl-CoA methyl ester ⇌ S-adenosyl-L-methionine + malonyl-CoA | intracellular | 2.1.1.197 | - | -
MNXR63796_i | H(+) + a dodecanoyl-[acp] + malonyl-CoA ⇌ CoA + CO(2) + a 3-oxo-myristoyl-[acp] | intracellular | 2.3.1.41 | MetaCyc_GH6V_285_MONOMER or MetaCyc_GH6V_288_MONOMER or MetaCyc_GH6V_1920_MONOMER or MetaCyc_GH6V_2976_MONOMER or MetaCyc_GH6V_2981_MONOMER or MetaCyc_GH6V_3047_MONOMER or MetaCyc_GH6V_3253_MONOMER | -
MNXR57132_i | H(+) + CO(2) + reduced ferredoxin ⇌ oxidized ferredoxin + H2O + carbon monoxide | intracellular | 1.2.7.4 | - | -
MNXR61180_i: plastocyanin:ferredoxin oxidoreductase (light-dependent) | reduced ferredoxin + an oxidized plastocyanin ⇌ oxidized ferredoxin + hnu + a reduced plastocyanin | intracellular | 1.97.1.12 | - | -
MNXR26753_i | 2 plastoquinol-9 + dioxygen ⇌ 2 plastoquinone-9 + 2 H2O + 4 hnu | intracellular | 1.10.3.9 | - | -
MNXR60778_i: Plastoquinol:oxidized-plastocyanin oxidoreductase | 2 H(+) + plastoquinol-9 + 2 an oxidized plastocyanin ⇌ 4 H(+) + plastoquinone-9 + 2 a reduced plastocyanin | intracellular | 1.10.9.1, 1.10.99.1 | - | -
MNXR2293_i: Ferredoxin:NADP+ oxidoreductase | H(+) + 2 reduced ferredoxin + NADP(+) ⇌ 2 oxidized ferredoxin + NADPH | intracellular | 1.18.1.2 | MetaCyc_GH6V_3992_MONOMER | -
MNXR731_i: R03758 | 2 H(+) + L-2-amino-3-oxobutanoate ⇌ ammonioacetone + CO(2) | intracellular | 1.1.1.103 | - | -
MNXR9219_i | 2 H(+) + S-adenosyl-L-methionine + cobalt-precorrin-7 ⇌ CO(2) + S-adenosyl-L-homocysteine + cobalt-precorrin-8x | intracellular | 2.1.1.196 | - | -
MNXR37818_i | cobalt-precorrin-8x ⇌ cobyrinate | intracellular | - | - | -
MNXR63614_i | 2 H2O + 2 ATP + 2 L-glutamine zwitterion + cobyrinate ⇌ 3 H(+) + 2 ADP + 2 L-glutamate + 2 phosphate + cob(II)yrinic acid a,c diamide(4-) | intracellular | 6.3.5.11 | MetaCyc_GH6V_1387_MONOMER or MetaCyc_GH6V_1486_MONOMER or MetaCyc_GH6V_1493_MONOMER or MetaCyc_GH6V_2778_MONOMER or MetaCyc_GH6V_5023_MONOMER | -
MNXR62101_i | 3 H(+) + flavin mononucleotide + 2 cob(I)yrinate a,c-diamide ⇌ FMNH2 + 2 cob(II)yrinic acid a,c diamide(4-) | intracellular | 1.16.8.1 | MetaCyc_GH6V_2563_MONOMER | -
MNXR37935_i | a 5,10-methylene-tetrahydrofolate + ATP + L-glutamate ⇌ a 5,10-methylene-tetrahydrofolate + ADP + phosphate | intracellular | 6.3.2.17 | - | -
MNXR37108_i | a tetrahydrofolate-glutamate + ATP + L-glutamate ⇌ a tetrahydrofolate-glutamate + ADP + phosphate | intracellular | 6.3.2.17 | - | -
MNXR63001_i | L-glutamate + N-acetylglutaminylglutamine amide ⇌ L-glutamine zwitterion + N-acetylglutaminylglutamine | intracellular | - | MetaCyc_GH6V_4041_MONOMER | -
MNXR63000_i | H(+) + CoA + H2O + N-acetylglutaminylglutamine ⇌ acetyl-CoA(4-) + 2 L-glutamine zwitterion | intracellular | - | - | -
MNXR63950_i | CoA + 3-oxo-5,6-dehydrosuberyl-CoA ⇌ acetyl-CoA(4-) + 2,3-dehydroadipyl-CoA | intracellular | 2.3.1.16, 2.3.1.n11 | MetaCyc_GH6V_35_MONOMER | -
MNXR63951_i | H2O + 2,3-dehydroadipyl-CoA ⇌ 3-hydroxyadipyl-CoA | intracellular | 4.2.1.17 | MetaCyc_GH6V_547_MONOMER or MetaCyc_GH6V_711_MONOMER or MetaCyc_GH6V_3299_MONOMER or MetaCyc_GH6V_3300_MONOMER or MetaCyc_GH6V_3358_MONOMER or MetaCyc_GH6V_4781_MONOMER | -
MNXR63213_i | CoA + 3-oxoadipyl-CoA(5-) ⇌ acetyl-CoA(4-) + succinyl-CoA | intracellular | 2.3.1.174 | MetaCyc_GH6V_35_MONOMER | -
MNXR63343_i | H(+) + N(2)-succinyl-L-ornithinate(1-) + CoA ⇌ L-ornithinium(1+) + succinyl-CoA | intracellular | 2.3.1.109 | MetaCyc_GH6V_722_MONOMER | -
MNXR61879_i | H(+) + CoA + N(2)-(3-carboxylatopropionyl)-L-arginine(1-) ⇌ L-argininium(1+) + succinyl-CoA | intracellular | 2.3.1.109 | MetaCyc_GH6V_722_MONOMER | -
MNXR63861_i | propionate + succinyl-CoA ⇌ succinate(2-) + propanoyl-CoA | intracellular | 2.8.3.- | - | -
MNXR62076_i | an oxidized electron-transfer flavoprotein + propanoyl-CoA ⇌ a reduced electron-transfer flavoprotein + acryloyl-CoA(4-) | intracellular | 1.3.8.- | - | -
MNXR63858_i | an oxidized electron-transfer flavoprotein + isovaleryl-CoA ⇌ a reduced electron-transfer flavoprotein + 3-methylcrotonyl-CoA | intracellular | 1.3.8.4 | MetaCyc_GH6V_3356_MONOMER | -
MNXR63112_i | an oxidized electron-transfer flavoprotein + decanoyl-CoA ⇌ a reduced electron-transfer flavoprotein + trans-dec-2-enoyl-CoA | intracellular | 1.3.8.7 | MetaCyc_GH6V_2256_MONOMER or MetaCyc_GH6V_2337_MONOMER or MetaCyc_GH6V_2451_MONOMER or MetaCyc_GH6V_2918_MONOMER or MetaCyc_GH6V_3336_MONOMER | -
MNXR62459_i | an oxidized electron-transfer flavoprotein + a medium-chain 2,3,4-saturated fatty acyl CoA ⇌ a reduced electron-transfer flavoprotein + a medium-chain trans-2,3-dehydroacyl-CoA | intracellular | 1.3.8.7 | MetaCyc_GH6V_2256_MONOMER or MetaCyc_GH6V_2337_MONOMER or MetaCyc_GH6V_2451_MONOMER or MetaCyc_GH6V_2918_MONOMER or MetaCyc_GH6V_3336_MONOMER | -
MNXR61857_i | an oxidized electron-transfer flavoprotein + a 2,3,4-saturated fatty acyl CoA ⇌ a reduced electron-transfer flavoprotein + a trans-2-enoyl-CoA | intracellular | 1.3.8.- | MetaCyc_GH6V_2256_MONOMER or MetaCyc_GH6V_2337_MONOMER or MetaCyc_GH6V_2451_MONOMER or MetaCyc_GH6V_2918_MONOMER or MetaCyc_GH6V_3336_MONOMER | -
MNXR20180_i | crotonoyl-CoA(4-) + a reduced electron-transfer flavoprotein ⇌ an oxidized electron-transfer flavoprotein + butanoyl-CoA | intracellular | 1.3.8.1 | MetaCyc_GH6V_3301_MONOMER | -
MNXR36760_i | an oxidized electron-transfer flavoprotein + 2-methylbutanoyl-CoA ⇌ a reduced electron-transfer flavoprotein + 2-methylbut-2-enoyl-CoA | intracellular | 1.3.8.5 | - | -
MNXR64201_i | H2O + 2-methylbut-2-enoyl-CoA ⇌ 2-methyl-3-hydroxybutyryl-CoA | intracellular | 4.2.1.17 | MetaCyc_GH6V_547_MONOMER or MetaCyc_GH6V_711_MONOMER or MetaCyc_GH6V_3299_MONOMER or MetaCyc_GH6V_3300_MONOMER or MetaCyc_GH6V_3358_MONOMER or MetaCyc_GH6V_4781_MONOMER | -
MNXR61443_i | H(+) + NADH(2-) + 2-methylacetoacetyl-CoA(4-) ⇌ 2-methyl-3-hydroxybutyryl-CoA + NAD(+) | intracellular | 1.1.1.178 | MetaCyc_GH6V_3297_MONOMER | -
MNXR61444_i | H(+) + NADH(2-) + 3-oxo-fatty acyl-CoA(4-) ⇌ a (3S)-3-hydroxyacyl-CoA + NAD(+) | intracellular | 1.1.1.211, 1.1.1.35 | MetaCyc_GH6V_3063_MONOMER or MetaCyc_GH6V_36_MONOMER | -
MNXR20333_i | H2O + a trans-2-enoyl-CoA ⇌ a (3S)-3-hydroxyacyl-CoA | intracellular | 4.2.1.17, 4.2.1.74 | MetaCyc_GH6V_547_MONOMER or MetaCyc_GH6V_711_MONOMER or MetaCyc_GH6V_3299_MONOMER or MetaCyc_GH6V_3300_MONOMER or MetaCyc_GH6V_3358_MONOMER or MetaCyc_GH6V_4781_MONOMER | -
MNXR20609_i | a (3R)-3-hydroxyacyl-CoA ⇌ a (3S)-3-hydroxyacyl-CoA | intracellular | 5.1.2.3 | MetaCyc_GH6V_36_MONOMER | -
MNXR62675_i | H(+) + NADH(2-) + propanoyl-CoA ⇌ CoA + NAD(+) + propanal | intracellular | 1.2.1.- | - | -
MNXR55548_i: Dihydrolipoamide:NAD+ oxidoreductase | H(+) + NADH(2-) + lipoamide ⇌ (R)-dihydrolipoamide + NAD(+) | intracellular | 1.8.1.4 | MetaCyc_GH6V_4601_MONOMER | -
MNXR55828_i | (R)-dihydrolipoamide + acetyl-CoA(4-) ⇌ CoA + S-acetyldihydrolipoamide | intracellular | 2.3.1.12 | MetaCyc_GH6V_2552_MONOMER or MetaCyc_GH6V_4602_MONOMER | -
MNXR61473_i | H(+) + NADH(2-) + a [lipoyl-carrier protein] N6-lipoyl-L-lysine ⇌ a [lipoyl-carrier protein] N6-dihydrolipoyl-L-lysine + NAD(+) | intracellular | 1.8.1.4 | MetaCyc_GH6V_4601_MONOMER | -
MNXR23378_i | H(+) + NADH(2-) + a [glycine-cleavage complex H protein] N6-lipoyl-L-lysine ⇌ a [glycine-cleavage complex H protein] N6-dihydrolipoyl-L-lysine + NAD(+) | intracellular | 1.8.1.4 | - | -
MNXR20390_i | a [glycine-cleavage complex H protein] N6-aminomethyldihydrolipoyl-L-lysine + (6S)-5,6,7,8-tetrahydrofolate ⇌ a [glycine-cleavage complex H protein] N6-dihydrolipoyl-L-lysine + NH4(+) + (6R)-5,10-methylenetetrahydrofolate | intracellular | 2.1.2.10 | MetaCyc_GH6V_880_MONOMER | -
MNXR61515_i | an alkylamine + a [protein]-L-glutamine ⇌ NH4(+) + a protein-N5-alkylglutamine | intracellular | 2.3.2.13 | MetaCyc_GH6V_2709_MONOMER | -
MNXR49238_i | NH4(+) + pyruvate + an electron-transfer-related quinol ⇌ D-alanine zwitterion + H2O + an electron-transfer-related quinone | intracellular | 1.4.5.- | - | -
MNXR49865_i | glycerone phosphate + an electron-transfer-related quinol ⇌ an electron-transfer-related quinone + sn-glycerol 3-phosphate(2-) | intracellular | 1.1.5.3 | MetaCyc_GH6V_4189_MONOMER | -
MNXR62325_i | H2O + an electron-transfer-related quinone + a D-amino acid ⇌ NH4(+) + a 2-oxocarboxylate + an electron-transfer-related quinol | intracellular | 1.4.5.1 | MetaCyc_GH6V_1926_MONOMER | -
MNXR60369_i: D-amino-acid:(acceptor) oxidoreductase (deaminating) | H2O + a D-amino acid + an oxidized electron acceptor ⇌ H(+) + NH4(+) + AH2 + a 2-oxocarboxylate | intracellular | 1.4.99.1 | MetaCyc_GH6V_1926_MONOMER | -
MNXR61183_i: L-sorbose:acceptor 1-oxidoreductase | AH2 + L-xylo-hexos-2-ulose ⇌ L-sorbopyranose + an oxidized electron acceptor | intracellular | 1.1.99.32 | MetaCyc_GH6V_3707_MONOMER | -
MNXR59278_i: D-Sorbitol:(acceptor) 1-oxidoreductase | AH2 + L-sorbopyranose ⇌ D-glucitol + an oxidized electron acceptor | intracellular | 1.1.99.21 | MetaCyc_GH6V_4025_MONOMER | -
MNXR56715_i: ammonia:acceptor oxidoreductase | AH2 + hydroxylamine ⇌ NH4(+) + H2O + an oxidized electron acceptor | intracellular | 1.7.99.1 | MetaCyc_GH6V_3661_MONOMER | -
MNXR62680_i | AH2 + (2E)-3-[(3aS,4S,5R,7aS)-5-hydroxy-7a-methyl-1-oxo-octahydro-1H-inden-4-yl]prop-2-enoyl-CoA ⇌ 5-hydroxy-3-[(3aS,4S,5R,7aS)-7a-methyl-1,5-dioxo-octahydro-1H-inden-4-yl]propanoyl-CoA + an oxidized electron acceptor | intracellular | 1.3.99.- | - | -
MNXR22342_i | H(+) + NADPH + 3-[(3aS,4S,7aS)-7a-methyl-1,5-dioxo-octahydro-1H-inden-4-yl]propanoyl-CoA ⇌ 5-hydroxy-3-[(3aS,4S,5R,7aS)-7a-methyl-1,5-dioxo-octahydro-1H-inden-4-yl]propanoyl-CoA + NADP(+) | intracellular | 1.1.1.145 | - | -
MNXR62516_i | H(+) + H(+) + apo-4'-lycopenoate + NADPH ⇌ apo-4'-lycopenal + H2O + NADP(+) | intracellular | 1.2.1.- | MetaCyc_GH6V_414_MONOMER or MetaCyc_GH6V_2385_MONOMER | -
MNXR61881_i | H(+) + an aromatic aldehyde + NADPH ⇌ phenol + NADP(+) | intracellular | 1.1.1.91 | MetaCyc_GH6V_4140_MONOMER | -
MNXR59435_i: Arylsulfate:phenol sulfotransferase | aryl sulfate + phenol ⇌ aryl sulfate + phenol | intracellular | 2.8.2.22 | MetaCyc_GH6V_4029_MONOMER | -
MNXR59230_i: aryl-sulfate sulfohydrolase | H(+) + phenol + sulfate ⇌ aryl sulfate + H2O | intracellular | 3.1.6.1 | MetaCyc_GH6V_343_MONOMER or MetaCyc_GH6V_2215_MONOMER or MetaCyc_GH6V_2401_MONOMER or MetaCyc_GH6V_4690_MONOMER or MetaCyc_GH6V_1318_MONOMER or MetaCyc_GH6V_1671_MONOMER or MetaCyc_GH6V_2368_MONOMER | -
MNXR35585_i: phenyl acetate acetylhydrolase | H2O + phenyl acetate ⇌ H(+) + acetate + phenol | intracellular | 3.1.1.2 | MetaCyc_GH6V_1880_MONOMER | -
MNXR63883_i | H(+) + NADPH + 4-nitrobenzaldehyde ⇌ NADP(+) + 4-nitrobenzyl alcohol | intracellular | 1.1.1.91 | - | -
RXN-14023 | glycolaldehyde + H(+) + NADPH ⇌ ethylene glycol + NADP(+) | intracellular | - | MetaCyc_GH6V_414_MONOMER or MetaCyc_GH6V_2385_MONOMER or MetaCyc_GH6V_255_MONOMER | -
MNXR14636_i: primary_alcohol:NADP+ oxidoreductase | H(+) + aldehyde + NADPH ⇌ NADP(+) + a primary alcohol | intracellular | 1.1.1.2, 1.1.1.71 | MetaCyc_GH6V_255_MONOMER | -
MNXR59196_i: Glycerophosphodiester glycerophosphohydrolase | H2O + glycerol 1-phosphodiester ⇌ H(+) + sn-glycerol 3-phosphate(2-) + a primary alcohol | intracellular | 3.1.4.46 | MetaCyc_GH6V_749_MONOMER | -
MNXR37148_i | halide + a primary alcohol ⇌ 1-haloalkanes + H2O | intracellular | 3.8.1.5 | MetaCyc_GH6V_3252_MONOMER | -
MNXR61450_i | [protein]-disulfide + H2O + a primary alcohol ⇌ alkyl hydroperoxide + 2 peptidyl-cysteine | intracellular | 1.11.1.15 | MetaCyc_GH6V_1766_MONOMER or MetaCyc_GH6V_2678_MONOMER or MetaCyc_GH6V_4197_MONOMER | -
MNXR63926_i | thioredoxin + alkyl hydroperoxide ⇌ thioredoxin disulfide + H2O + a primary alcohol | intracellular | 1.11.1.15 | MetaCyc_GH6V_1766_MONOMER or MetaCyc_GH6V_2678_MONOMER or MetaCyc_GH6V_4197_MONOMER | -
MNXR56440_i: phosphate-monoester phosphohydrolase | a primary alcohol + phosphate ⇌ phosphate monoester (0) + H2O | intracellular | 3.1.3.1, 3.1.3.2 | MetaCyc_GH6V_1054_MONOMER or MetaCyc_GH6V_1310_MONOMER or MetaCyc_GH6V_1246_MONOMER or MetaCyc_GH6V_1245_MONOMER or MetaCyc_GH6V_3739_MONOMER or MetaCyc_GH6V_4342_MONOMER | -
MNXR64198_i | thioredoxin ⇌ thioredoxin disulfide + 2 e(-) | intracellular | - | - | -
MNXR7456_i: 2'-Deoxyribonucleoside triphosphate:oxydized-thioredoxin 2'-oxidoreductase | thioredoxin + ribonucleoside triphosphate ⇌ thioredoxin disulfide + H2O + 2'-deoxyribonucleoside triphosphate | intracellular | 1.17.4.2 | MetaCyc_GH6V_3087_MONOMER | -
MNXR59141_i: Deoxynucleoside triphosphate:DNA deoxynucleotidyltransferase | 2'-deoxyribonucleoside triphosphate + DNA ⇌ diphosphate(3-) + DNA | intracellular | 2.7.7.31, 2.7.7.49, 2.7.7.7 | MetaCyc_GH6V_2268_MONOMER or MetaCyc_GH6V_2772_MONOMER or MetaCyc_GH6V_17_MONOMER or MetaCyc_GH6V_873_MONOMER or MetaCyc_GH6V_1136_MONOMER or MetaCyc_GH6V_1666_MONOMER or MetaCyc_GH6V_2247_MONOMER or MetaCyc_GH6V_2269_MONOMER or MetaCyc_GH6V_2539_MONOMER or MetaCyc_GH6V_2631_MONOMER or MetaCyc_GH6V_3133_MONOMER or MetaCyc_GH6V_3236_MONOMER or MetaCyc_GH6V_3415_MONOMER or MetaCyc_GH6V_3808_MONOMER or MetaCyc_GH6V_4922_MONOMER or MetaCyc_GH6V_1145_MONOMER or MetaCyc_GH6V_1146_MONOMER or MetaCyc_GH6V_3217_MONOMER or MetaCyc_GH6V_3353_MONOMER or MetaCyc_GH6V_3599_MONOMER or MetaCyc_GH6V_3600_MONOMER or MetaCyc_GH6V_4596_MONOMER or MetaCyc_GH6V_4759_MONOMER or MetaCyc_GH6V_4949_MONOMER or MetaCyc_GH6V_4950_MONOMER | -
MNXR36914_i | DNA + 2,6-diamino-5-formamido-4-hydroxypyrimidine ⇌ a DNA containing ring-opened 7-methylguanine + H2O | intracellular | 3.2.2.23 | MetaCyc_GH6V_4841_MONOMER | -
MNXR61646_i | H2O + DNA ⇌ a double stranded DNA with 5'-terminal phosphate | intracellular | 3.1.21.4, 3.1.21.5 | MetaCyc_GH6V_10_MONOMER or MetaCyc_GH6V_3694_MONOMER | -
MNXR37948_i | DNA ⇌ a nucleoside monophosphate | intracellular | 3.1.11.- | MetaCyc_GH6V_2268_MONOMER | -
MNXR36394_i: 5'-ribonucleotide phosphohydrolase | H2O + a nucleoside monophosphate ⇌ ribonucleoside + phosphate | intracellular | 3.1.3.31, 3.1.3.5 | MetaCyc_GH6V_2786_MONOMER or MetaCyc_GH6V_2908_MONOMER or MetaCyc_GH6V_4303_MONOMER | -
MNXR48454_i: Nucleotide phosphohydrolase | H2O + a nucleotide ⇌ ribonucleoside + phosphate | intracellular | 3.1.3.31 | MetaCyc_GH6V_2914_MONOMER | -
MNXR61639_i | H2O + oligonucleotide ⇌ a nucleoside monophosphate | intracellular | 3.1.13.3 | MetaCyc_GH6V_754_MONOMER | -
MNXR35830_i: 3',5'-Cyclic-nucleotide 5'-nucleotidohydrolase | H(+) + a nucleoside monophosphate ⇌ a nucleoside 3',5'-cyclic phosphate + H2O | intracellular | 3.1.4.17 | MetaCyc_GH6V_1343_MONOMER or MetaCyc_GH6V_3774_MONOMER or MetaCyc_GH6V_740_MONOMER | -
MNXR36848_i | a nucleoside monophosphate ⇌ RNase II degradation substrate mRNA | intracellular | 3.1.13.1 | MetaCyc_GH6V_497_MONOMER or MetaCyc_GH6V_1768_MONOMER or MetaCyc_GH6V_684_MONOMER | -
MNXR37998_i | a tRNA precursor with a 5' extension and a long 3' trailer ⇌ a tRNA precursor with a 5' extension and a short 3' extension + a nucleoside monophosphate | intracellular | 3.1.13.1 | MetaCyc_GH6V_497_MONOMER or MetaCyc_GH6V_1768_MONOMER or MetaCyc_GH6V_684_MONOMER | -
MNXR37999_i | ribonucleoside diphosphate + a tRNA precursor with a 5' extension ⇌ a tRNA precursor with a 5' extension and a short 3' extension + phosphate | intracellular | 2.7.7.56 | MetaCyc_GH6V_2141_MONOMER | -
MNXR19665_i | a tRNA precursor with a 5' extension and a short 3' extension ⇌ a single-stranded RNA + a tRNA precursor with a short 3' extension | intracellular | 3.1.26.5 | MetaCyc_GH6V_497_MONOMER or MetaCyc_GH6V_1768_MONOMER or MetaCyc_GH6V_14_MONOMER | -
MNXR19663_i | RNase III mRNA processing substrate ⇌ RNase III processing product mRNA + 2 a single-stranded RNA | intracellular | 3.1.26.3 | MetaCyc_GH6V_497_MONOMER or MetaCyc_GH6V_1768_MONOMER or MetaCyc_GH6V_2235_MONOMER or MetaCyc_GH6V_3678_MONOMER | -
MNXR24308_i | a tRNA precursor with a 5' extension ⇌ a single-stranded RNA + an uncharged tRNA | intracellular | 3.1.26.5 | MetaCyc_GH6V_497_MONOMER or MetaCyc_GH6V_1768_MONOMER or MetaCyc_GH6V_14_MONOMER | -
MNXR24321_i | RNase E mRNA processing substrate ⇌ RNase E processing product mRNA + a single-stranded RNA | intracellular | 3.1.26.12 | MetaCyc_GH6V_497_MONOMER or MetaCyc_GH6V_1768_MONOMER or MetaCyc_GH6V_2989_MONOMER | -
MNXR19661_i | RNase E degradation substrate mRNA ⇌ a single-stranded RNA | intracellular | 3.1.26.12 | MetaCyc_GH6V_497_MONOMER or MetaCyc_GH6V_1768_MONOMER or MetaCyc_GH6V_2989_MONOMER | -
MNXR24322_i | 5S rRNA + 2 a single-stranded RNA ⇌ 9S rRNA | intracellular | 3.1.26.12 | MetaCyc_GH6V_497_MONOMER or MetaCyc_GH6V_1768_MONOMER or MetaCyc_GH6V_2989_MONOMER | -
MNXR24323_i | RNase G degradation substrate mRNA ⇌ 2 a single-stranded RNA | intracellular | 3.1.26.12 | MetaCyc_GH6V_497_MONOMER or MetaCyc_GH6V_1768_MONOMER or MetaCyc_GH6V_2989_MONOMER | -
MNXR38000_i | ribonucleoside diphosphate + an uncharged tRNA ⇌ a tRNA precursor with a short 3' extension + phosphate | intracellular | 2.7.7.56 | MetaCyc_GH6V_2141_MONOMER | -
MNXR38002_i | a tRNA precursor with a short 3' extension ⇌ an uncharged tRNA + a nucleoside monophosphate | intracellular | 3.1.13.5 | MetaCyc_GH6V_1768_MONOMER | -
MNXR38004_i | a nucleoside monophosphate ⇌ mutated tRNA | intracellular | 3.1.13.1 | MetaCyc_GH6V_684_MONOMER | -
MNXR37944_i | a tRNA precursor with a 5' extension and a long 3' trailer ⇌ a tRNA precursor with a 5' extension + a nucleoside monophosphate | intracellular | 3.1.13.1 | MetaCyc_GH6V_684_MONOMER | -
MNXR38001_i | a tRNA precursor with a 5' extension and a short 3' extension ⇌ a tRNA precursor with a 5' extension + a nucleoside monophosphate | intracellular | 3.1.13.5 | MetaCyc_GH6V_1768_MONOMER | -
MNXR61637_i | H2O + single-stranded DNA ⇌ a single-stranded oligodeoxyribonucleotide + a nucleoside monophosphate | intracellular | 3.1.11.6 | MetaCyc_GH6V_3524_MONOMER or MetaCyc_GH6V_1410_MONOMER | -
MNXR61634_i | H2O + DNA ⇌ DNA + a nucleoside monophosphate | intracellular | 3.1.11.1 | MetaCyc_GH6V_2970_MONOMER | -
MNXR61655_i | H2O + a RNA-DNA hybrid ⇌ DNA + a nucleoside monophosphate | intracellular | 3.1.26.4 | MetaCyc_GH6V_2246_MONOMER or MetaCyc_GH6V_3273_MONOMER or MetaCyc_GH6V_3416_MONOMER | -
MNXR36946_i | H2O + ribonucleoside triphosphate ⇌ H(+) + diphosphate(3-) + a nucleoside monophosphate | intracellular | 3.6.1.19 | MetaCyc_GH6V_1303_MONOMER | -
MNXR36846_i | DNA ⇌ DNA + a nucleoside monophosphate | intracellular | 3.1.11.2 | MetaCyc_GH6V_1842_MONOMER | -
MNXR61738_i | DNA + an alkylated nucleobase ⇌ an alkylated DNA + H2O | intracellular | 3.2.2.21 | MetaCyc_GH6V_4770_MONOMER | -
MNXR61938_i | DNA + NAD(+) + (deoxynucleotides)(m) ⇌ AMP + beta-nicotinamide D-ribonucleotide + (deoxynucleotides)(m) | intracellular | 6.5.1.2 | MetaCyc_GH6V_1908_MONOMER | -
MNXR61937_i | diphosphate(3-) + AMP + deoxyribonucleotide ⇌ deoxyribonucleotide + ATP + (deoxynucleotides)(m) | intracellular | 6.5.1.1 | MetaCyc_GH6V_3014_MONOMER | -
MNXR63935_i | Dimethylallyl diphosphate + polynucleotide ⇌ diphosphate(3-) + a tRNA containing N6-dimethylallyladenosine | intracellular | 2.5.1.75 | MetaCyc_GH6V_761_MONOMER | -
MNXR63945_i | H(+) + diphosphate(3-) + GTP ⇌ H(+) + guanosine 3'-diphosphate 5'-triphosphate + H2O | intracellular | 3.1.7.2 | MetaCyc_GH6V_313_MONOMER | -
MNXR64146_i | diphosphate(3-) + AMP + a (R)-2-hydroxy straight chain 2,3,4-saturated fatty acyl CoA ⇌ CoA + ATP + a (R)-2-hydroxy straight chain 2,3,4-saturated fatty acid | intracellular | 6.2.1.- | - | -
MNXR55347_i | diphosphate(3-) + AMP + α-linolenoyl-CoA ⇌ CoA + ATP + alpha-linolenate | intracellular | 6.2.1.3 | MetaCyc_GH6V_114_MONOMER or MetaCyc_GH6V_310_MONOMER or MetaCyc_GH6V_2234_MONOMER or MetaCyc_GH6V_3399_MONOMER or MetaCyc_GH6V_3855_MONOMER | -
MNXR62726_i | diphosphate(3-) + AMP + eicosapentaenoyl-CoA ⇌ CoA + all-cis-5,8,11,14,17-icosapentaenoate + ATP | intracellular | 6.2.1.3 | MetaCyc_GH6V_114_MONOMER or MetaCyc_GH6V_310_MONOMER or MetaCyc_GH6V_2234_MONOMER or MetaCyc_GH6V_3399_MONOMER or MetaCyc_GH6V_3855_MONOMER | -
MNXR1994_i | caprate + CoA + ATP ⇌ diphosphate(3-) + AMP + decanoyl-CoA | intracellular | 6.2.1.3 | - | -
RXN66-483 | a 2-methyl branched 2,3,4-saturated fatty acid: + CoA + ATP ⇌ a 2-methyl branched 2,3,4-saturated fatty acyl-CoA: + diphosphate(3-) + AMP | intracellular | - | - | -
MNXR2015_i | diphosphate(3-) + AMP + linoleoyl-CoA(4-) ⇌ CoA + linoleate + ATP | intracellular | 6.2.1.3 | MetaCyc_GH6V_114_MONOMER or MetaCyc_GH6V_310_MONOMER or MetaCyc_GH6V_2234_MONOMER or MetaCyc_GH6V_3399_MONOMER or MetaCyc_GH6V_3855_MONOMER | -
MNXR64141_i | diphosphate(3-) + AMP + a 3-methyl-branched 2,3,4-saturated fatty acyl-CoA ⇌ CoA + ATP + a 3-methyl-branched 2,3,4-saturated fatty acid | intracellular | 6.2.1.- | - | -
MNXR22988_i | diphosphate(3-) + AMP + acyl-CoA ⇌ CoA + ATP + oleate | intracellular | 6.2.1.3 | MetaCyc_GH6V_114_MONOMER or MetaCyc_GH6V_310_MONOMER or MetaCyc_GH6V_2234_MONOMER or MetaCyc_GH6V_3399_MONOMER or MetaCyc_GH6V_3855_MONOMER | -
MNXR2010_i | diphosphate(3-) + AMP + oleoyl-CoA(4-) ⇌ CoA + ATP + oleate | intracellular | 6.2.1.3 | MetaCyc_GH6V_114_MONOMER or MetaCyc_GH6V_310_MONOMER or MetaCyc_GH6V_2234_MONOMER or MetaCyc_GH6V_3399_MONOMER or MetaCyc_GH6V_3855_MONOMER | -
MNXR22237_i | H2O + an all-trans-retinyl ester ⇌ oleate + all-trans-retinol | intracellular | 3.1.1.1 | MetaCyc_GH6V_2787_MONOMER or MetaCyc_GH6V_2043_MONOMER | -
MNXR55353_i | diphosphate(3-) + (Z)-15-tetracosenoyl-CoA + AMP ⇌ CoA + ATP + nervonate | intracellular | 6.2.1.3 | MetaCyc_GH6V_114_MONOMER or MetaCyc_GH6V_310_MONOMER or MetaCyc_GH6V_2234_MONOMER or MetaCyc_GH6V_3399_MONOMER or MetaCyc_GH6V_3855_MONOMER | -
MNXR21418_i | a carboxy-adenylated small subunit of molybdopterin synthase + diphosphate(3-) ⇌ a small subunit of molybdopterin synthase + ATP | intracellular | 2.7.7.80 | - | -
MNXR63500_i | 2 a small subunit of molybdopterin synthase + molybdopterin(3-) ⇌ 2 a thiocarboxylated small subunit of molybdopterin synthase + precursor Z + H2O | intracellular | 2.8.1.12 | - | -
MNXR22178_i | a carboxy-adenylated small subunit of molybdopterin synthase + an [L-cysteine desulfurase]-S-sulfanyl-L-cysteine ⇌ a thiocarboxylated small subunit of molybdopterin synthase + AMP + an L-cysteine desulfurase | intracellular | 2.8.1.11 | - | -
MNXR22265_i | AMP + an L-cysteine desulfurase + a thiocarboxy-adenylated-[ThiS-Protein] ⇌ an [L-cysteine desulfurase]-S-sulfanyl-L-cysteine + a carboxy-adenylated-[ThiS sulfur-carrier protein] | intracellular | - | - | -
MNXR24160_i | L-cysteine zwitterion + an L-cysteine desulfurase ⇌ L-alanine zwitterion + an [L-cysteine desulfurase]-S-sulfanyl-L-cysteine | intracellular | 2.8.1.7 | MetaCyc_GH6V_1645_MONOMER or MetaCyc_GH6V_4141_MONOMER | -
MNXR49618_i | an L-cysteine desulfurase + S-sulfanyl-[acceptor] ⇌ an [L-cysteine desulfurase]-S-sulfanyl-L-cysteine + a sulfur acceptor | intracellular | - | MetaCyc_GH6V_1645_MONOMER or MetaCyc_GH6V_4141_MONOMER | -
MNXR62633_i | H(+) + L-cysteine zwitterion + a sulfur acceptor ⇌ L-alanine zwitterion + S-sulfanyl-[acceptor] | intracellular | 2.8.1.7 | MetaCyc_GH6V_1645_MONOMER or MetaCyc_GH6V_4141_MONOMER | -